1D-myo-inositol hexakisphosphate biosynthesis III (Spirodela polyrrhiza) in an organism or community that the file does not name
Subsystem of Generated from BioCyc Pathway/Genome Database (bernardnguyen/RetSynth), a genome-scale metabolic model of an organism or community that the file does not name. It holds 3 reactions.

- 1D-myo-inositol 3-monophosphate + ATP -> H+ + D-myo-inositol (3,4)-bisphosphate + ADP in the CCO-CYTOSOL. RXN-7202, no gene assigned.
- D-myo-inositol (3,4)-bisphosphate + ATP -> H+ + D-myo-inositol (3,4,6)-trisphosphate + ADP in the CCO-CYTOSOL. RXN-7203, no gene assigned.
- D-myo-inositol (3,4,6)-trisphosphate + ATP -> H+ + D-myo-inositol (3,4,5,6)-tetrakisphosphate + ADP in the CCO-CYTOSOL. RXN-7204, no gene assigned.